One subsystem of AGORA2 Bacteroides vulgatus ERR2221254, a genome-scale metabolic model of Bacteroides vulgatus ERR2221254, version 2.01: 12 reactions and 9 genes.

1. 1-deoxy-D-xylulose 5-phosphate synthase, EC 4.1.3.37
   Glyceraldehyde 3-phosphate + H+ + Pyruvate -> CO2 + 1-deoxy-D-xylulose 5-phosphate  (cytosol)
   Genes: ERR2221254.contigs.RAST.CDS.1962 or ERR2221254.contigs.RAST.CDS.3729

2. 1-deoxy-D-xylulose reductoisomerase, reversible, EC 1.1.1.267
   1-deoxy-D-xylulose 5-phosphate + H+ + NADPH <-> 2-C-methyl-D-erythritol 4-phosphate + NADP+  (cytosol)
   Genes: ERR2221254.contigs.RAST.CDS.3868

3. 2-C-methyl-D-erythritol 4-phosphate cytidylyltransferase, EC 2.7.7.60
   2-C-methyl-D-erythritol 4-phosphate + CTP + H+ -> 4-(cytidine 5-diphospho)-2-C-methyl-D-erythritol + Diphosphate  (cytosol)
   Genes: ERR2221254.contigs.RAST.CDS.3552 or ERR2221254.contigs.RAST.CDS.3619

4. 4-(cytidine 5-diphospho)-2-C-methyl-D-erythritol kinase, EC 2.7.1.148
   4-(cytidine 5-diphospho)-2-C-methyl-D-erythritol + ATP -> 2-phospho-4-(cytidine 5-diphospho)-2-C-methyl-D-erythritol + ADP + H+  (cytosol)
   Genes: ERR2221254.contigs.RAST.CDS.3755

5. 2-C-methyl-D-erythritol 2,4-cyclodiphosphate synthase, EC 4.6.1.12
   2-phospho-4-(cytidine 5-diphospho)-2-C-methyl-D-erythritol -> 2-C-methyl-D-erythritol 2,4-cyclodiphosphate + CMP  (cytosol)
   Genes: ERR2221254.contigs.RAST.CDS.3855

6. 2C-methyl-D-erythritol 2,4 cyclodiphosphate dehydratase, EC 1.17.7.1
   2-C-methyl-D-erythritol 2,4-cyclodiphosphate + NADH -> 1-hydroxy-2-methyl-2-(E)-butenyl 4-diphosphate + H2O + NAD+  (cytosol)
   Genes: ERR2221254.contigs.RAST.CDS.997

7. 1-hydroxy-2-methyl-2-(E)-butenyl 4-diphosphate reductase (dmpp), EC 1.17.1.2
   1-hydroxy-2-methyl-2-(E)-butenyl 4-diphosphate + H+ + NADH -> Dimethylallyl diphosphate + H2O + NAD+  (cytosol)
   Genes: ERR2221254.contigs.RAST.CDS.741

8. 4-hydroxy-3-methylbut-2-enyl diphosphate reductase (NADP), reversible, EC 1.17.1.2
   1-hydroxy-2-methyl-2-(E)-butenyl 4-diphosphate + H+ + NADPH <-> Dimethylallyl diphosphate + H2O + NADP+  (cytosol)
   Genes: ERR2221254.contigs.RAST.CDS.741

9. 1-hydroxy-2-methyl-2-(E)-butenyl 4-diphosphate reductase (ipdp), EC 1.17.1.2
   1-hydroxy-2-methyl-2-(E)-butenyl 4-diphosphate + H+ + NADH -> H2O + Isopentenyl diphosphate + NAD+  (cytosol)
   Genes: ERR2221254.contigs.RAST.CDS.741

10. all-trans-Heptaprenyltransferase, EC 2.5.1.90
   all-trans-Heptaprenyl diphosphate + Isopentenyl diphosphate -> all-trans-Octaprenyl diphosphate + Diphosphate  (cytosol)

11. prenyl transferase, EC 2.5.1.30
   Farnesyl diphosphate + 4 Isopentenyl diphosphate -> all-trans-Heptaprenyl diphosphate + 4 Diphosphate  (cytosol)

12. isopentenyl-diphosphateNAD(P)+ oxidoreductase, EC 1.17.1.2
   1-hydroxy-2-methyl-2-(E)-butenyl 4-diphosphate + H+ + NADPH -> H2O + Isopentenyl diphosphate + NADP+  (cytosol)
   Genes: ERR2221254.contigs.RAST.CDS.741

Subsystem: Terpenoid backbone biosynthesis